# Carbon metabolism - Marinobacter sp. RI1
KEGG pathway mrx01200
Organism: Marinobacter sp. RI1 (Prokaryotes > Bacteria > other Gammaproteobacteria > Marinobacter)
Genes are placed on KEGG's reference pathway by orthology. The organism may not use every step.
Only part of this genome's gene assignments is listed here.
Class: Pathway map

Carbon metabolism is the most basic aspect of life. This map presents an overall view of central carbon metabolism, where the number of carbons is shown for each compound denoted by a circle, excluding a cofactor (CoA, CoM, THF, or THMPT) that is replaced by an asterisk. The map contains carbon utilization pathways of glycolysis (map00010), pentose phosphate pathway (map00030), and citrate cycle (map00020), and six known carbon fixation pathways (map00710 and map00720) as well as some pathways of methane metabolism (map00680). The six carbon fixation pathways are: (1) reductive pentose phosphate cycle (Calvin cycle) in plants and cyanobacteria that perform oxygenic photosynthesis, (2) reductive citrate cycle in photosynthetic green sulfur bacteria and some chemolithoautotrophs, (3) 3-hydroxypropionate bi-cycle in photosynthetic green nonsulfur bacteria, two variants of 4-hydroxybutyrate pathways in Crenarchaeota called (4) hydroxypropionate-hydroxybutyrate cycle and (5) dicarboxylate-hydroxybutyrate cycle, and (6) reductive acetyl-CoA pathway in methanogenic bacteria.

Glycolysis (Embden-Meyerhof pathway), glucose => pyruvate (module M00001, complete in this genome)
(1) alpha-D-Glucose => alpha-D-Glucose 6-phosphate. ATP + alpha-D-Glucose <=> ADP + alpha-D-Glucose 6-phosphate (R01786, EC 2.7.1.2). Catalysed by glucokinase: MspRI1_26100.
(2) alpha-D-Glucose 6-phosphate <=> D-Fructose 6-phosphate (R13199, EC 5.3.1.9). Catalysed by glucose-6-phosphate isomerase: pgi (MspRI1_00330).
(3) D-Fructose 6-phosphate => D-Fructose 1,6-bisphosphate. Reaction R00756 or R05805.
(4) D-Fructose 1,6-bisphosphate <=> Glycerone phosphate + D-Glyceraldehyde 3-phosphate (R01068, EC 4.1.2.13). Catalysed by fructose-bisphosphate aldolase, class II: fba (MspRI1_13140).
(5) Glycerone phosphate <=> D-Glyceraldehyde 3-phosphate. D-Glyceraldehyde 3-phosphate <=> Glycerone phosphate (R01015, EC 5.3.1.1). Catalysed by triosephosphate isomerase (TIM): tpiA (MspRI1_10960).
(6) D-Glyceraldehyde 3-phosphate <=> 3-Phospho-D-glyceroyl phosphate. D-Glyceraldehyde 3-phosphate + Orthophosphate + NAD+ <=> 3-Phospho-D-glyceroyl phosphate + NADH + H+ (R01061, EC 1.2.1.12). Catalysed by glyceraldehyde 3-phosphate dehydrogenase (phosphorylating): MspRI1_27100.
(7) 3-Phospho-D-glyceroyl phosphate <=> 3-Phospho-D-glycerate. Reaction R01512.
(8) 3-Phospho-D-glycerate <=> 2-Phospho-D-glycerate. 2-Phospho-D-glycerate <=> 3-Phospho-D-glycerate (R01518, EC 5.4.2.12). Catalysed by 2,3-bisphosphoglycerate-independent phosphoglycerate mutase: gpmM (MspRI1_11830).
(9) 2-Phospho-D-glycerate <=> Phosphoenolpyruvate. 2-Phospho-D-glycerate <=> Phosphoenolpyruvate + H2O (R00658, EC 4.2.1.11). Catalysed by enolase 1/2/3: eno (MspRI1_19010).
(10) Phosphoenolpyruvate => Pyruvate. ATP + Pyruvate <=> ADP + Phosphoenolpyruvate (R00200, EC 2.7.1.40). Catalysed by pyruvate kinase: pyk (MspRI1_26120).

Pentose phosphate pathway, non-oxidative phase, fructose-6P => ribose-5P (module M00007, complete in this genome)
(1) D-Fructose 6-phosphate + D-Glyceraldehyde 3-phosphate <=> D-Erythrose 4-phosphate + D-Xylulose 5-phosphate (R01067, EC 2.2.1.1). Catalysed by transketolase: tkt (MspRI1_13110).
(2) D-Erythrose 4-phosphate + D-Fructose 6-phosphate <=> Sedoheptulose 7-phosphate + D-Glyceraldehyde 3-phosphate. Sedoheptulose 7-phosphate + D-Glyceraldehyde 3-phosphate <=> D-Erythrose 4-phosphate + D-Fructose 6-phosphate (R08575, EC 2.2.1.2). Catalysed by transaldolase: tal (MspRI1_26970).
(3) Sedoheptulose 7-phosphate + D-Glyceraldehyde 3-phosphate <=> D-Ribose 5-phosphate + D-Xylulose 5-phosphate (R01641, EC 2.2.1.1). Catalysed by transketolase: tkt.
(4) D-Xylulose 5-phosphate <=> D-Ribulose 5-phosphate. D-Ribulose 5-phosphate <=> D-Xylulose 5-phosphate (R01529, EC 5.1.3.1). Catalysed by ribulose-phosphate 3-epimerase: rpe (MspRI1_08940).
(5) D-Ribulose 5-phosphate <=> D-Ribose 5-phosphate. D-Ribose 5-phosphate <=> D-Ribulose 5-phosphate (R01056, EC 5.3.1.6). Catalysed by ribose 5-phosphate isomerase A: rpiA (MspRI1_09830).

Methylcitrate cycle (module M00982, complete in this genome)
(1) Oxaloacetate + Propanoyl-CoA <=> 2-Methylcitrate. 2-Methylcitrate + CoA <=> Propanoyl-CoA + Oxaloacetate + H2O (R00931, EC 2.3.3.5). Catalysed by 2-methylcitrate synthase: prpC (MspRI1_24600).
(2) 2-Methylcitrate => 2-Methyl-trans-aconitate. 2-Methylcitrate <=> 2-Methyl-trans-aconitate + H2O (R11263, EC 4.2.1.117). Catalysed by 2-methylcitrate dehydratase (2-methyl-trans-aconitate forming): acnD (MspRI1_24590).
(3) 2-Methyl-trans-aconitate <=> (Z)-But-2-ene-1,2,3-tricarboxylate (R11264, EC 5.3.3.-). Catalysed by 2-methylaconitate isomerase: prpF (MspRI1_24580).
- Alternative to steps 2-3: 2-Methylcitrate => (Z)-But-2-ene-1,2,3-tricarboxylate. 2-Methylcitrate <=> (Z)-But-2-ene-1,2,3-tricarboxylate + H2O (R04424, EC 4.2.1.79). Catalysed by 2-methylcitrate dehydratase: prpD (MspRI1_24570).
(4) (Z)-But-2-ene-1,2,3-tricarboxylate <=> (2S,3R)-3-Hydroxybutane-1,2,3-tricarboxylate. (2S,3R)-3-Hydroxybutane-1,2,3-tricarboxylate <=> (Z)-But-2-ene-1,2,3-tricarboxylate + H2O (R04425, EC 4.2.1.99). Catalysed by aconitate hydratase 2 / 2-methylisocitrate dehydratase: acnB (MspRI1_26380); aconitate hydratase A / 2-methylisocitrate dehydratase: acnA (MspRI1_07350).
(5) (2S,3R)-3-Hydroxybutane-1,2,3-tricarboxylate <=> Succinate. (2S,3R)-3-Hydroxybutane-1,2,3-tricarboxylate <=> Pyruvate + Succinate (R00409, EC 4.1.3.30). Catalysed by methylisocitrate lyase: prpB (MspRI1_24610).
(6) Succinate <=> Fumarate. Quinone + Succinate <=> Hydroquinone + Fumarate (R02164, EC 1.3.5.1). Catalysed by succinate dehydrogenase flavoprotein subunit: sdhA (MspRI1_21120); succinate dehydrogenase cytochrome b subunit: sdhC (MspRI1_21100); succinate dehydrogenase membrane anchor subunit: sdhD (MspRI1_21110).
(7) Fumarate <=> (S)-Malate. Reaction R01082.
(8) (S)-Malate => Oxaloacetate. Reaction R00342 or R00361.

Serine biosynthesis, glycerate-3P => serine (module M00020, complete in this genome)
(1) 3-Phospho-D-glycerate => 3-Phosphonooxypyruvate. 3-Phospho-D-glycerate + NAD+ <=> 3-Phosphonooxypyruvate + NADH + H+ (R01513, EC 1.1.1.95). Catalysed by D-3-phosphoglycerate dehydrogenase / 2-oxoglutarate reductase: serA (MspRI1_15260).
(2) 3-Phosphonooxypyruvate => O-Phospho-L-serine. O-Phospho-L-serine + 2-Oxoglutarate <=> 3-Phosphonooxypyruvate + L-Glutamate (R04173, EC 2.6.1.52). Catalysed by phosphoserine aminotransferase: serC (MspRI1_19860).
(3) O-Phospho-L-serine => L-Serine. O-Phospho-L-serine + H2O <=> L-Serine + Orthophosphate (R00582, EC 3.1.3.3). Catalysed by phosphoserine phosphatase: serB (MspRI1_15590); phosphoserine / homoserine phosphotransferase: thrH (MspRI1_23880).

Entner-Doudoroff pathway, glucose-6P => glyceraldehyde-3P + pyruvate (module M00008, complete in this genome)
(1) beta-D-Glucose 6-phosphate => D-Glucono-1,5-lactone 6-phosphate. beta-D-Glucose 6-phosphate + NADP+ <=> D-Glucono-1,5-lactone 6-phosphate + NADPH + H+ (R02736, EC 1.1.1.363, 1.1.1.49). Catalysed by glucose-6-phosphate 1-dehydrogenase: zwf (MspRI1_26150).
(2) D-Glucono-1,5-lactone 6-phosphate => 6-Phospho-D-gluconate. D-Glucono-1,5-lactone 6-phosphate + H2O <=> 6-Phospho-D-gluconate (R02035, EC 3.1.1.31). Catalysed by 6-phosphogluconolactonase: pgl (MspRI1_26140).
(3) 6-Phospho-D-gluconate => 2-Dehydro-3-deoxy-6-phospho-D-gluconate. 6-Phospho-D-gluconate <=> 2-Dehydro-3-deoxy-6-phospho-D-gluconate + H2O (R02036, EC 4.2.1.12). Catalysed by phosphogluconate dehydratase: edd (MspRI1_26110).
(4) 2-Dehydro-3-deoxy-6-phospho-D-gluconate <=> D-Glyceraldehyde 3-phosphate + Pyruvate. Reaction R05605.

Cysteine biosynthesis, serine => cysteine (module M00021, complete in this genome)
(1) L-Serine => O-Acetyl-L-serine. L-Serine + Acetyl-CoA <=> O-Acetyl-L-serine + CoA (R00586, EC 2.3.1.30). Catalysed by serine O-acetyltransferase: cysE (MspRI1_20770).
(2) O-Acetyl-L-serine + Hydrogen sulfide => L-Cysteine. O-Acetyl-L-serine + Hydrogen sulfide <=> L-Cysteine + Acetate (R00897, EC 2.5.1.47). Catalysed by cysteine synthase: cysK (MspRI1_07160).

Citrate cycle, first carbon oxidation, oxaloacetate => 2-oxoglutarate (module M00010, complete in this genome)
(1) Oxaloacetate + Acetyl-CoA <=> Citrate. Citrate + CoA <=> Acetyl-CoA + H2O + Oxaloacetate (R00351, EC 2.3.3.1, 2.3.3.5). Catalysed by citrate synthase: gltA (MspRI1_21080); 2-methylcitrate synthase: prpC.
(2) Citrate => Isocitrate. Citrate <=> cis-Aconitate + H2O (R01325, EC 4.2.1.3). Catalysed by aconitate hydratase 2 / 2-methylisocitrate dehydratase: acnB; aconitate hydratase A / 2-methylisocitrate dehydratase: acnA. Then: Isocitrate <=> cis-Aconitate + H2O (R01900, EC 4.2.1.3). Catalysed by aconitate hydratase 2 / 2-methylisocitrate dehydratase: acnB; aconitate hydratase A / 2-methylisocitrate dehydratase: acnA. Alternatively: Citrate <=> Isocitrate (R01324, EC 4.2.1.3). Catalysed by aconitate hydratase 2 / 2-methylisocitrate dehydratase: acnB; aconitate hydratase A / 2-methylisocitrate dehydratase: acnA.
(3) Isocitrate => 2-Oxoglutarate. Reaction R01899 then R00268 or R00267 or R00709.

Phosphate acetyltransferase-acetate kinase pathway, acetyl-CoA => acetate (module M00579, complete in this genome)
(1) Acetyl-CoA <=> Acetyl phosphate. Acetyl-CoA + Orthophosphate <=> CoA + Acetyl phosphate (R00230, EC 2.3.1.8). Catalysed by phosphate acetyltransferase: pta (MspRI1_20890).
(2) Acetyl phosphate <=> Acetate. ATP + Acetate <=> ADP + Acetyl phosphate (R00315, EC 2.7.2.1). Catalysed by acetate kinase: MspRI1_20910.

Further reactions
- Acetyl-CoA => Malonyl-CoA. ATP + Acetyl-CoA + HCO3- <=> ADP + Orthophosphate + Malonyl-CoA (R00742, EC 6.4.1.2). Catalysed by acetyl-CoA carboxylase, biotin carboxylase subunit: accC (MspRI1_09750); acetyl-CoA carboxylase carboxyl transferase subunit beta: accD (MspRI1_23620); acetyl-CoA carboxylase biotin carboxyl carrier protein: accB (MspRI1_09760).
- 3-Hydroxypropionyl-CoA => Propenoyl-CoA. 3-Hydroxypropionyl-CoA <=> Propenoyl-CoA + H2O (R03045, EC 4.2.1.17). Catalysed by 3-hydroxyacyl-CoA dehydrogenase / enoyl-CoA hydratase / 3-hydroxybutyryl-CoA epimerase / enoyl-CoA isomerase: fadB (MspRI1_21030).
- Crotonoyl-CoA <=> (S)-3-Hydroxybutanoyl-CoA. (S)-3-Hydroxybutanoyl-CoA <=> Crotonoyl-CoA + H2O (R03026, EC 4.2.1.17). Catalysed by 3-hydroxyacyl-CoA dehydrogenase / enoyl-CoA hydratase / 3-hydroxybutyryl-CoA epimerase / enoyl-CoA isomerase: fadB.
- (S)-3-Hydroxybutanoyl-CoA <=> Acetoacetyl-CoA. (S)-3-Hydroxybutanoyl-CoA + NAD+ <=> Acetoacetyl-CoA + NADH + H+ (R01975, EC 1.1.1.35). Catalysed by 3-hydroxyacyl-CoA dehydrogenase / enoyl-CoA hydratase / 3-hydroxybutyryl-CoA epimerase / enoyl-CoA isomerase: fadB.
- Phosphoenolpyruvate => Oxaloacetate. Orthophosphate + Oxaloacetate <=> H2O + Phosphoenolpyruvate + CO2 (R00345, EC 4.1.1.31). Catalysed by phosphoenolpyruvate carboxylase: ppc (MspRI1_30680).
- Succinate <=> Succinyl-CoA. ATP + Succinate + CoA <=> ADP + Orthophosphate + Succinyl-CoA (R00405, EC 6.2.1.5). Catalysed by succinyl-CoA synthetase alpha subunit: sucD (MspRI1_21180); succinyl-CoA synthetase beta subunit: sucC (MspRI1_21170).
- D-Erythrose 4-phosphate + Glycerone phosphate => Sedoheptulose 1,7-bisphosphate. Sedoheptulose 1,7-bisphosphate <=> Glycerone phosphate + D-Erythrose 4-phosphate (R01829, EC 4.1.2.13). Catalysed by fructose-bisphosphate aldolase, class II: fba.
- Pyruvate => Oxaloacetate. ATP + Pyruvate + HCO3- <=> ADP + Orthophosphate + Oxaloacetate (R00344, EC 6.4.1.1). Catalysed by pyruvate carboxylase subunit B: oadA_1 (MspRI1_16140).
- Glycine => Ammonia. Glycine + Tetrahydrofolate + NAD+ <=> 5,10-Methylenetetrahydrofolate + Ammonia + CO2 + NADH + H+ (R01221, EC 1.4.1.27). Catalysed by dihydrolipoyl dehydrogenase: MspRI1_09250, lpdA (MspRI1_21160); glycine cleavage system H protein: gcvH (MspRI1_33500).
- beta-D-Glucose 6-phosphate => D-Glucono-1,5-lactone 6-phosphate. beta-D-Glucose 6-phosphate + NAD+ <=> D-Glucono-1,5-lactone 6-phosphate + NADH + H+ (R10907, EC 1.1.1.363). Catalysed by glucose-6-phosphate 1-dehydrogenase: zwf.
- 10-Formyltetrahydrofolate => 5,10-Methenyltetrahydrofolate. 5,10-Methenyltetrahydrofolate + H2O <=> 10-Formyltetrahydrofolate + H+ (R01655, EC 3.5.4.9). Catalysed by methylenetetrahydrofolate dehydrogenase (NADP+) / methenyltetrahydrofolate cyclohydrolase: folD (MspRI1_26230).
- 5,10-Methenyltetrahydrofolate => 5,10-Methylenetetrahydrofolate. 5,10-Methylenetetrahydrofolate + NADP+ <=> 5,10-Methenyltetrahydrofolate + NADPH (R01220, EC 1.5.1.5). Catalysed by methylenetetrahydrofolate dehydrogenase (NADP+) / methenyltetrahydrofolate cyclohydrolase: folD.
- 5,10-Methylenetetrahydrofolate => 5-Methyltetrahydrofolate. 5-Methyltetrahydrofolate + NAD+ <=> 5,10-Methylenetetrahydrofolate + NADH + H+ (R07168, EC 1.5.1.54). Catalysed by methylenetetrahydrofolate reductase (NADH): metF (MspRI1_13070).
- Dihydrolipoylprotein => Lipoylprotein. Dihydrolipoylprotein + NAD+ <=> Lipoylprotein + NADH + H+ (R03815, EC 1.8.1.4). Catalysed by dihydrolipoyl dehydrogenase: MspRI1_09250, lpdA.
- (S)-Malate <=> Acetyl-CoA + Glyoxylate. (S)-Malate + CoA <=> Acetyl-CoA + H2O + Glyoxylate (R00472, EC 2.3.3.9). Catalysed by malate synthase: MspRI1_26240.
- Pyruvate => Acetyl-CoA. Pyruvate + CoA + NAD+ <=> Acetyl-CoA + CO2 + NADH + H+ (R00209, EC 1.2.1.104). Catalysed by pyruvate dehydrogenase E1 component: aceE (MspRI1_11200); dihydrolipoyl dehydrogenase: MspRI1_09250, lpdA; pyruvate dehydrogenase E2 component (dihydrolipoyllysine-residue acetyltransferase): aceF (MspRI1_11210).
- 2-Oxoglutarate => Succinyl-CoA. 2-Oxoglutarate + CoA + NAD+ <=> Succinyl-CoA + CO2 + NADH + H+ (R08549, EC 1.2.1.105). Catalysed by dihydrolipoyl dehydrogenase: MspRI1_09250, lpdA; 2-oxoglutarate dehydrogenase E2 component (dihydrolipoamide succinyltransferase): odhB (MspRI1_21150).
- alpha-D-Glucose 6-phosphate <=> beta-D-Fructose 6-phosphate (R02740, EC 5.3.1.9). Catalysed by glucose-6-phosphate isomerase: pgi.
- L-Serine => Ammonia + Pyruvate. L-Serine <=> Pyruvate + Ammonia (R00220, EC 4.3.1.19). Catalysed by threonine dehydratase: ilvA (MspRI1_09840).
- Formaldehyde => Formate. S-Formylglutathione + H2O <=> Formate + Glutathione (R00527, EC 3.1.2.12). Catalysed by S-formylglutathione hydrolase: fghA_1 (MspRI1_03010), fghA_2 (MspRI1_30860).
- Formamide => Formate + Ammonia. Formamide + H2O <=> Formate + Ammonia (R00524, EC 3.5.1.49). Catalysed by formamidase: MspRI1_05380.

Modules complete in this genome
- Serine biosynthesis, glycerate-3P => serine (M00020)
- Cysteine biosynthesis, serine => cysteine (M00021)
- Citrate cycle, first carbon oxidation, oxaloacetate => 2-oxoglutarate (M00010)
- Citrate cycle, second carbon oxidation, 2-oxoglutarate => oxaloacetate (M00011)
- Glycolysis, core module involving three-carbon compounds (M00002)
- Glycolysis (Embden-Meyerhof pathway), glucose => pyruvate (M00001)
- Pentose phosphate pathway, non-oxidative phase, fructose-6P => ribose-5P (M00007)
- Entner-Doudoroff pathway, glucose-6P => glyceraldehyde-3P + pyruvate (M00008)
- Phosphate acetyltransferase-acetate kinase pathway, acetyl-CoA => acetate (M00579)
- Pyruvate oxidation, pyruvate => acetyl-CoA (M00307)
- Methylcitrate cycle (M00982)
